One subsystem of Model Exported from COBRA Toolbox (hongzhonglu/yeast_GEM_multi_omics_analysis), a genome-scale metabolic model of Saccharomyces cerevisiae S288C: 9 reactions and 6 genes.

- 5'-phosphoribosyl-5-aminoimidazole → 4-amino-5-hydroxymethyl-2-methylpyrimidine + glycolaldehyde + H+ + phosphate in the cytoplasm. 4-amino-5-hydroxymethyl-2-methylpyrimidine synthetase, encoded by THI5. model.S(601,2491) curated (PR #222)
- 4-amino-5-hydroxymethyl-2-methylpyrimidine + ATP → 4-amino-2-methyl-5-phosphomethylpyrimidine + ADP + H+ in the cytoplasm. hydroxymethylpyrimidine kinase (ATP), encoded by THI20 or THI21 or THI22.
- 4-amino-2-methyl-5-phosphomethylpyrimidine + ATP → 4-amino-2-methyl-5-diphosphomethylpyrimidine + ADP in the cytoplasm. phosphomethylpyrimidine kinase, encoded by THI20 or THI21 or THI22.
- 4-amino-2-methyl-5-diphosphomethylpyrimidine + 4-methyl-5-(2-phosphonooxyethyl)thiazole + H+ → diphosphate + TMP in the cytoplasm. thiamine-phosphate diphosphorylase, encoded by THI6.
- ATP + TMP → ADP + TDP in the cytoplasm. thiamine-phosphate kinase, no gene assigned.
- H2O + thiamine → 4-amino-5-hydroxymethyl-2-methylpyrimidine + 5-(2-hydroxyethyl)-4-methylthiazole + H+ in the cytoplasm. thiaminase, no gene assigned.
- H+ + L-cysteine + L-glycine + O-acetyl-L-homoserine + ribose-5-phosphate → 4-methyl-5-(2-phosphonooxyethyl)thiazole + acetate + ammonium + CO2 + gamma-aminobutyrate + 3 H2O + pyruvate in the cytoplasm. thiazole phosphate synthesis (ribose 5-phosphate), no gene assigned.
- D-xylulose 5-phosphate + H+ + L-cysteine + L-glycine + O-acetyl-L-homoserine → 4-methyl-5-(2-phosphonooxyethyl)thiazole + acetate + ammonium + CO2 + gamma-aminobutyrate + 3 H2O + pyruvate in the cytoplasm. thiazole phosphate synthesis (xylulose 5-phosphate), no gene assigned.
- farnesyl diphosphate + H2O → diphosphate + farnesol in the cytoplasm. farnesyl diphosphatase, encoded by PHO8. New rxns from databases curation (PR #304)

Genes: THI20, THI21, THI22, THI6, THI5, PHO8

Subsystem: Thiamine metabolism